Aminoacyl-tRNA biosynthesis in Staphylococcus aureus (strain JH9)
Subsystem of Path2Models BMID000000141412, a genome-scale metabolic model of Staphylococcus aureus (strain JH9). It holds 24 reactions and 24 genes.
The model assigns no subsystems; reactions are grouped by the KEGG pathway of their KEGG reaction, so a group may be only a fragment of its pathway. Arrows are two-way because the pipeline did not curate directions.

1. 10-Formyltetrahydrofolate:L-methionyl-tRNA N-formyltransferase, EC 2.1.2.9
   (6S)-5,6,7,8-tetrahydrofolate + N-formylmethionyl-tRNA(fMet) <-> 10-formyltetrahydrofolate(2-) + Met-tRNA(Met)  (intracellular)
   Genes: SaurJH9_1275

2. L-Methionine:tRNAMet ligase (AMP-forming), EC 6.1.1.10
   H(+) + diphosphate(3-) + AMP + Met-tRNA(Met) <-> ATP + L-methionine zwitterion + tRNA(Met)  (intracellular)
   Genes: SaurJH9_0511

3. L-Cysteine:tRNA(Cys) ligase (AMP-forming), EC 6.1.1.16
   H(+) + ATP + L-cysteine zwitterion + tRNA(Cys) <-> diphosphate(3-) + AMP + L-cysteinyl-tRNA(Cys)  (intracellular)
   Genes: SaurJH9_0552

4. L-Isoleucine:tRNA(Ile) ligase (AMP-forming), EC 6.1.1.5
   H(+) + diphosphate(3-) + AMP + L-isoleucyl-tRNA(Ile) <-> L-isoleucine zwitterion + ATP + tRNA(Ile)  (intracellular)
   Genes: SaurJH9_1252

5. L-Asparagine:tRNA(Asn) ligase (AMP-forming), EC 6.1.1.22
   H(+) + diphosphate(3-) + AMP + Asn-tRNA(Asn) <-> L-asparagine zwitterion + ATP + tRNA(Asn)  (intracellular)
   Genes: SaurJH9_1513

6. L-Histidine:tRNA(His) ligase (AMP-forming), EC 6.1.1.21
   H(+) + diphosphate(3-) + AMP + L-histidyl-tRNA(His) <-> L-histidine zwitterion + ATP + tRNA(His)  (intracellular)
   Genes: SaurJH9_1688

7. L-Phenylalanine:tRNA(Ala) ligase (AMP-forming), EC 6.1.1.20
   H(+) + diphosphate(3-) + AMP + L-phenylalanyl-tRNA(Phe) <-> ATP + tRNA(Phe) + L-phenylalanine  (intracellular)
   Genes: SaurJH9_1197 or SaurJH9_1198

8. L-Arginine:tRNA(Arg) ligase (AMP-forming), EC 6.1.1.19
   2 H(+) + diphosphate(3-) + AMP + Arg-tRNA(Arg) <-> ATP + L-argininium(1+) + tRNA(Arg)  (intracellular)
   Genes: SaurJH9_0630

9. glycine:tRNA(Gly) ligase (AMP-forming), EC 6.1.1.14
   H(+) + diphosphate(3-) + AMP + glycyl-tRNA(Gly) <-> glycine + ATP + tRNA(Gly)  (intracellular)
   Genes: SaurJH9_1623

10. L-Aspartate:tRNA(Asp) ligase (AMP-forming), EC 6.1.1.12, 6.1.1.23
   ATP + L-aspartate(1-) + tRNA(Asp) <-> diphosphate(3-) + AMP + L-aspartyl-tRNA(Asn)  (intracellular)
   Genes: SaurJH9_1687

11. Asp-tRNA(Asn):L-glutamine amido-ligase (ADP-forming), EC 6.3.5.6
   H2O + ATP + L-glutamine zwitterion + L-aspartyl-tRNA(Asn) <-> 2 H(+) + ADP + L-glutamate + Asn-tRNA(Asn) + phosphate  (intracellular)
   Genes: SaurJH9_1954 or SaurJH9_1955 or SaurJH9_1956

12. Glu-tRNA(Gln):L-glutamine amido-ligase(ADP-forming), EC 6.3.5.7
   H2O + ATP + L-glutamine zwitterion + L-glutamyl-tRNA(Glu) <-> 2 H(+) + ADP + L-glutamate + Gln-tRNA(Gln) + phosphate  (intracellular)
   Genes: SaurJH9_1954 or SaurJH9_1955 or SaurJH9_1956

13. L-Glutamate:tRNA(Gln) ligase (AMP-forming), EC 6.1.1.24
   H(+) + ATP + tRNA(Gln) + L-glutamate <-> diphosphate(3-) + AMP + L-glutamyl-tRNA(Glu)  (intracellular)
   Genes: SaurJH9_0550

14. L-glutamate:tRNA(Glu) ligase (AMP-forming), EC 6.1.1.17, 6.1.1.24
   ATP + L-glutamate + tRNA(Glu) <-> diphosphate(3-) + AMP + L-glutamyl-tRNA(Glu)  (intracellular)
   Genes: SaurJH9_0550

15. L-Serine:tRNA(Ser) ligase (AMP-forming), EC 6.1.1.11
   H(+) + diphosphate(3-) + AMP + L-seryl-tRNA(Ser) <-> ATP + L-serine + tRNA(Ser)  (intracellular)
   Genes: SaurJH9_0009

16. L-serine:tRNASec ligase (AMP-forming), EC 6.1.1.11
   H(+) + ATP + L-serine + tRNA(Sec) <-> diphosphate(3-) + AMP + L-seryl-tRNA(Sec)  (intracellular)
   Genes: SaurJH9_0009

17. L-Valine:tRNAVal ligase (AMP-forming), EC 6.1.1.9
   H(+) + diphosphate(3-) + AMP + L-valyl-tRNA(Val) <-> L-valine zwitterion + ATP + tRNA(Val)  (intracellular)
   Genes: SaurJH9_1721

18. L-Alanine:tRNA(Ala) ligase (AMP-forming), EC 6.1.1.7
   H(+) + diphosphate(3-) + AMP + Ala-tRNA(Ala) <-> ATP + L-alanine zwitterion + tRNA(Ala)  (intracellular)
   Genes: SaurJH9_1675

19. L-Lysine:tRNALys ligase (AMP-forming), EC 6.1.1.6
   H(+) + ATP + L-lysinium(1+) + MNXM95609 <-> diphosphate(3-) + AMP + L-lysyl-tRNA(Lys)  (intracellular)
   Genes: SaurJH9_0539

20. L-Leucine:tRNA(Leu) ligase (AMP-forming), EC 6.1.1.4
   H(+) + diphosphate(3-) + AMP + Leu-tRNA(Leu) <-> L-leucine zwitterion + ATP + tRNA(Leu)  (intracellular)
   Genes: SaurJH9_1813

21. L-Threonine:tRNA(Thr) ligase (AMP-forming), EC 6.1.1.3
   H(+) + diphosphate(3-) + AMP + L-threonyl-tRNA(Thr) <-> L-threonine zwitterion + ATP + tRNA(Thr)  (intracellular)
   Genes: SaurJH9_1740

22. L-Tryptophan -tRNA(Trp) ligase (AMP-forming), EC 6.1.1.2
   H(+) + diphosphate(3-) + AMP + L-tryptophyl-tRNA(Trp) <-> ATP + tRNA(Trp) + L-tryptophan zwitterion  (intracellular)
   Genes: SaurJH9_0995

23. L-Tyrosine:tRNA(Tyr) ligase (AMP-forming), EC 6.1.1.1
   H(+) + diphosphate(3-) + AMP + L-tyrosyl-tRNA(Tyr) <-> ATP + L-tyrosine zwitterion + tRNA(Tyr)  (intracellular)
   Genes: SaurJH9_1784

24. L-proline:tRNA(Pro) ligase (AMP-forming), EC 6.1.1.15
   H(+) + diphosphate(3-) + AMP + L-prolyl-tRNA(Pro) <-> L-proline + ATP + tRNA(Pro)  (intracellular)
   Genes: SaurJH9_1323

Genes: SaurJH9_1275, SaurJH9_1252, SaurJH9_1513, SaurJH9_1688, SaurJH9_1197, SaurJH9_1198, SaurJH9_0630, SaurJH9_0552, SaurJH9_1623, SaurJH9_1687, SaurJH9_0009, SaurJH9_0511, SaurJH9_1721, SaurJH9_1675, SaurJH9_0539, SaurJH9_1813, SaurJH9_1740, SaurJH9_0995, SaurJH9_1784, SaurJH9_1323, SaurJH9_1954, SaurJH9_1955, SaurJH9_1956, SaurJH9_0550